beta-Alanine metabolism - Burkholderia thailandensis E264
KEGG pathway bte00410
Organism: Burkholderia thailandensis E264 (Prokaryotes > Bacteria > Betaproteobacteria > Burkholderia)
Projected from a reference pathway through KEGG orthologs, so not all of it need apply to this organism.
Class: Metabolism > Metabolism of other amino acids

## Reactions
Propenoyl-CoA <=> 3-Hydroxypropionyl-CoA. 3-Hydroxypropionyl-CoA <=> Propenoyl-CoA + H2O (R03045, EC 4.2.1.17). Catalysed by enoyl-CoA hydratase: BTH_I2899; 3-hydroxyacyl-CoA dehydrogenase / enoyl-CoA hydratase / 3-hydroxybutyryl-CoA epimerase: BTH_I0062.
3-Oxopropanoate => Acetyl-CoA. 3-Oxopropanoate + CoA + NAD+ <=> Acetyl-CoA + CO2 + NADH + H+ (R00705, EC 1.2.1.18, 1.2.1.27). Catalysed by malonate-semialdehyde dehydrogenase (acetylating) / methylmalonate-semialdehyde dehydrogenase: mmsA-1 (BTH_I3333), mmsA-2 (BTH_II1657), mmsA-3 (BTH_II1801).
3-Oxopropanoate => Acetyl-CoA. 3-Oxopropanoate + CoA + NADP+ <=> Acetyl-CoA + CO2 + NADPH + H+ (R00706, EC 1.2.1.18). Catalysed by malonate-semialdehyde dehydrogenase (acetylating) / methylmalonate-semialdehyde dehydrogenase: mmsA-1, mmsA-2, mmsA-3.
3-Oxopropanoate <=> beta-Alanine. L-Alanine + 3-Oxopropanoate <=> Pyruvate + beta-Alanine (R00907, EC 2.6.1.18). Catalysed by beta-alanine--pyruvate transaminase: BTH_I1505, BTH_II1658.
beta-Alanine <=> 3-Oxopropanoate. beta-Alanine + 2-Oxoglutarate <=> 3-Oxopropanoate + L-Glutamate (R00908, EC 2.6.1.19). Catalysed by 4-aminobutyrate aminotransferase: gabT (BTH_II2119).
beta-Alanine => Pantothenate. ATP + (R)-Pantoate + beta-Alanine <=> AMP + Diphosphate + Pantothenate (R02473, EC 6.3.2.1). Catalysed by pantoate--beta-alanine ligase: panC (BTH_I0848).
L-Aspartate => beta-Alanine. L-Aspartate <=> beta-Alanine + CO2 (R00489, EC 4.1.1.11). Catalysed by aspartate 1-decarboxylase: panD (BTH_I0847).
3-Ureidopropionate <=> beta-Alanine. 3-Ureidopropionate + H2O <=> beta-Alanine + CO2 + Ammonia (R00905, EC 3.5.1.6). Catalysed by beta-ureidopropionase / N-carbamoyl-L-amino-acid hydrolase: BTH_II1546.
3-Aminopropanal => beta-Alanine. 3-Aminopropanal + NAD+ + H2O <=> beta-Alanine + NADH + H+ (R00904, EC 1.2.1.3). Catalysed by aldehyde dehydrogenase (NAD+): BTH_I0877, BTH_I2271.
4-Aminobutyraldehyde => 4-Aminobutanoate. 4-Aminobutyraldehyde + NAD+ + H2O <=> 4-Aminobutanoate + NADH + H+ (R02549, EC 1.2.1.19, 1.2.1.3). Catalysed by aldehyde dehydrogenase (NAD+): BTH_I0877, BTH_I2271; aminobutyraldehyde dehydrogenase: BTH_II2092.
